iSynCJ816_STAR (GabYvonDurocher/etcGEMs): Cofactor biosynthesis: Vitamin B12
Organism: an organism or community that the file does not name
3 reactions and 4 genes.
The model file names no subsystems; reactions are grouped by the subsystem or pathway that their identifiers have in BiGG, VMH, KEGG or MetaCyc, so a group may be only a fragment of its pathway.

1. Precorrin 5 <=> Precorrin 6X (R05219), EC 2.1.1.152
   S-Adenosyl-L-methionine [cytosol] + H2O [cytosol] + Precorrin 5 [cytosol] + 0.00170422 prot_pool pseudometabolite for unmeasured proteins [autoPACMEN] → Acetate [cytosol] + S-Adenosyl-L-homocysteine [cytosol] + H+ [cytosol] + Precorrin 6A [cytosol]
   Genes: cbiD [SGL_RS06435]
   Rhea 18262, 18261; KEGG R05219; MetaNetX MNXR103404

2. Precorrin-8X methylmutase (PC8XM_TG_forward), EC 5.4.99.61
   H+ [cytosol] + Precorrin 8 [cytosol] + 4.57023 prot_pool pseudometabolite for unmeasured proteins [autoPACMEN] → Hydrogenobyrinate [cytosol]
   Genes: SGL_RS16080 or SGL_RS11320 or SGL_RS10490
   Rhea 22515, 22512; KEGG R05177; MetaNetX MNXR138689

3. Precorrin-8X methylmutase (PC8XM_TG_reverse), EC 5.4.99.61
   Hydrogenobyrinate [cytosol] + 4.57023 prot_pool pseudometabolite for unmeasured proteins [autoPACMEN] → H+ [cytosol] + Precorrin 8 [cytosol]
   Genes: SGL_RS16080 or SGL_RS11320 or SGL_RS10490
   Rhea 22515, 22512; KEGG R05177; MetaNetX MNXR138689

Genes: cbiD, SGL_RS16080, SGL_RS11320, SGL_RS10490